N-glycan biosynthesis in Saccharomyces cerevisiae S288C
Subsystem of Model Exported from COBRA Toolbox (hongzhonglu/yeast_GEM_multi_omics_analysis), a genome-scale metabolic model of Saccharomyces cerevisiae S288C. It holds 11 reactions and 21 genes.

1. alpha 1,2-mannosyltransferase (r_0192)
   beta-D-mannosyldiacetylchitobiosyldiphosphodolichol + GDP-alpha-D-mannose + H+ -> alpha-D-mannosyl-beta-D-mannosyldiacetylchitobiosyldiphosphodolichol + GDP  (cytoplasm)
   Genes: KTR4 [YBR199W] or KTR3 [YBR205W] or KRE2 [YDR483W] or YUR1 [YJL139C] or KTR2 [YKR061W] or KTR5 [YNL029C] or KTR1 [YOR099W] or KTR6 [YPL053C]
   Note: model.S(604,171) curated (PR #222)

2. beta-1,4 mannosyltransferase (r_0228)
   GDP-alpha-D-mannose + N,N'-diacetylchitobiosyldiphosphodolichol -> beta-D-mannosyldiacetylchitobiosyldiphosphodolichol + GDP + H+  (cytoplasm)
   Genes: ALG1 [YBR110W]
   Note: model.S(601,205) curated (PR #222)

3. dolichyl-phosphate D-mannosyltransferase (r_0361)
   dolichyl phosphate + GDP-alpha-D-mannose -> dolichyl D-mannosyl phosphate + GDP + H+  (cytoplasm)
   Genes: DPM1 [YPR183W]
   Note: model.S(601,318) curated (PR #222)

4. dolichyl-phosphate-mannose--protein mannosyltransferase (r_0362)
   dolichyl D-mannosyl phosphate -> dolichyl phosphate + mannan  (cytoplasm)
   Genes: (PMT2 [YAL023C] and PMT1 [YDL095W]) or PMT5 [YDL093W] or PMT4 [YJR143C] or PMT3 [YOR321W]
   Note: model.S(602,319) curated (PR #222)

5. Dol-P-Man:Man(7)GlcNAc(2)-PP-Dol alpha-1,6-mannosyltransferase (EC 2.4.1.260) (Asparagine-linked glycosylation protein 12) (Dolichyl-P-Man:Man(7)GlcNAc(2)-PP-dolichyl-alpha-1,6-mannosyltransferase) (Extracellular mutant protein 39) (Mannosyltransferase ALG12) (r_4316)
   dolichyl D-mannosyl phosphate + G10596 <-> dolichyl phosphate + G10597  (cytoplasm)
   Genes: ALG12 [YNR030W]
   Note: added after new annotation (PR #142)

6. UDPglucose:dolichyl-phosphate beta-D-glucosyltransferase (r_4328)
   dolichyl phosphate + UDP-D-glucose <-> 2 H+ + UDP + Dolichyl beta-D-glucosyl phosphate  (cytoplasm)
   Genes: ALG5 [YPL227C]
   Note: added after new annotation (PR #142) | MetaNetX ID curated (PR #220) | model.S(602,3689) curated (PR #222)

7. Alpha-1,3/1,6-mannosyltransferase ALG2 (EC 2.4.1.132) (EC 2.4.1.257) (Asparagine-linked glycosylation protein 2) (GDP-Man:Man(1)GlcNAc(2)-PP-Dol alpha-1,3-mannosyltransferase) (GDP-Man:Man(1)GlcNAc(2)-PP-dolichol mannosyltransferase) (GDP-Man:Man(2)GlcNAc(2)-PP-Dol alpha-1,6-mannosyltransferase) (r_4243)
   GDP-alpha-D-mannose + G00003 <-> H+ + GDP + G00004  (cytoplasm)
   Genes: ALG2 [YGL065C]
   Note: added after new annotation (PR #142)

8. GDP-D-mannose:D-Man-alpha-(1->3)-D-Man-beta-(1->4)-D-GlcNAc-beta-(1->4)-D-GlcNAc-diphosphodolichol alpha-6-mannosyltransferase (r_4244)
   GDP-alpha-D-mannose + G00004 <-> H+ + GDP + G00005  (cytoplasm)
   Genes: ALG2 [YGL065C]
   Note: added after new annotation (PR #142)

9. Endoplasmic reticulum mannosyl-oligosaccharide 1,2-alpha-mannosidase (EC 3.2.1.113) (ER alpha-1,2-mannosidase) (Man(9)-alpha-mannosidase) (r_4271)
   4 H2O + G00011 <-> G00012 + 4 D-mannose  (cytoplasm)
   Genes: MNS1 [YJR131W] or MNL2 [YLR057W]
   Note: added after new annotation (PR #142)

10. alpha 1,2-mannosyloligosaccharide alpha-D-mannohydrolase (r_4272)
   H2O + G00011 <-> G10694 + D-mannose  (cytoplasm)
   Genes: MNS1 [YJR131W] or MNL2 [YLR057W]
   Note: added after new annotation (PR #142)

11. Initiation-specific alpha-1,6-mannosyltransferase (EC 2.4.1.232) (Outer chain elongation protein 1) (r_4242)
   GDP-alpha-D-mannose + G10694 <-> H+ + GDP + G01813  (cytoplasm)
   Genes: OCH1 [YGL038C]
   Note: added after new annotation (PR #142)